Peptidoglycan biosynthesis in Pseudomonas aeruginosa
Subsystem of Pseudomonas_aeruginosa_M55212_SEED_model (liaochen1988/Source_code_for_Pseudomonas_Metabolomics_Paper), a genome-scale metabolic model of Pseudomonas aeruginosa. It holds 7 reactions and 5 genes.
The model file names no subsystems; reactions are grouped by the subsystem or pathway that their identifiers have in BiGG, VMH, KEGG or MetaCyc, so a group may be only a fragment of its pathway.

1. UDP N acetylmuramoyl L alanyl D glutamate L lysine gamma ligase ADP forming (rxn02009_c0), EC 6.3.2.7
   ATP + L-Lysine + UDP-N-acetylmuramoyl-L-alanyl-D-glutamate ⇌ ADP + Phosphate + H+ + UDP-N-acetylmuramoyl-L-alanyl-D-glutamyl-L-lysine  (cytosol_0)
   Genes: fig|287.6624.peg.6657

2. Undecaprenyl-diphosphate phosphohydrolase (rxn03901_c0), EC 3.6.1.27
   H2O + Bactoprenyl diphosphate → Phosphate + 2 H+ + Undecaprenylphosphate  (cytosol_0)
   Genes: fig|287.6624.peg.4734

3. UDPMurAcoyl L Ala D gamma Glu L Lys D Ala D Ala undecaprenyl phosphate phospho N acetylmuramoyl pentapeptide transferase (rxn03903_c0), EC 2.7.8.13
   Undecaprenylphosphate + UDPMurAc(oyl-L-Ala-D-gamma-Glu-L-Lys-D-Ala-D-Ala) ⇌ UMP + MurAc(oyl-L-Ala-D-gamma-Glu-L-Lys-D-Ala-D-Ala)-diphospho- undecaprenol  (cytosol_0)
   Genes: fig|287.6624.peg.3126

4. UDP N acetylmuramoyl L alanyl gamma D glutamyl meso 2 6 diaminopimeloyl D alanyl D alanine undecaprenyl phosphate phospho N acetylmuramoyl pentapeptide transferase (rxn03904_c0), EC 2.7.8.13
   Undecaprenylphosphate + UDP-N-acetylmuramoyl-L-alanyl-D-glutamyl-6-carboxy-L-lysyl-D-alanyl- D-alanine ⇌ UMP + Undecaprenyl-diphospho-N-acetylmuramoyl-L-alanyl-D-glutamyl-meso-2-6-diaminopimeloyl-D-alanyl-D-alanine  (cytosol_0)
   Genes: fig|287.6624.peg.3126

5. UDP N acetyl D glucosamine undecaprenyl diphospho N acetylmuramoyl L alanyl gamma D glutamyl meso 2 6 diaminopimeloyl D alanyl D alanine 4 beta N acetylglucosaminlytransferase (rxn03408_c0), EC 2.4.1.227
   UDP-N-acetylglucosamine + Undecaprenyl-diphospho-N-acetylmuramoyl-L-alanyl-D-glutamyl-meso-2-6-diaminopimeloyl-D-alanyl-D-alanine ⇌ UDP + Undecaprenyl-diphospho-N-acetylmuramoyl--N-acetylglucosamine-L-ala-D-glu-meso-2-6-diaminopimeloyl-D-ala-D-ala  (cytosol_0)
   Genes: fig|287.6624.peg.3129

6. UDP N acetyl D glucosamine N acetyl alpha D muramyloyl L Ala gamma D Glu L Lys D Ala D Ala diphosphoundecaprenol 4 beta N acetylglucosaminlytransferase (rxn03933_c0), EC 2.4.1.227
   UDP-N-acetylglucosamine + MurAc(oyl-L-Ala-D-gamma-Glu-L-Lys-D-Ala-D-Ala)-diphospho- undecaprenol ⇌ UDP + Undecaprenyl-diphospho-N-acetylmuramoyl-(N-acetylglucosamine)-L-alanyl-gamma-D-glutamyl-L-lysyl-D-alanyl-D-alanine  (cytosol_0)
   Genes: fig|287.6624.peg.3129

7. Undecaprenyl diphospho N acetylmuramoyl N acetylglucosamine L alanyl gamma D glutamyl L lysyl D alanyl D alanine ammonia ligase ADP forming (rxn03407_c0), EC 6.3.5.-
   ATP + NH3 + Undecaprenyl-diphospho-N-acetylmuramoyl-(N-acetylglucosamine)-L-alanyl-gamma-D-glutamyl-L-lysyl-D-alanyl-D-alanine → ADP + Phosphate + H+ + Undecaprenyl-diphospho-N-acetylmuramoyl-(N-acetylglucosamine)-L-alanyl-D-isoglutaminyl-L-lysyl-D-alanyl-D-alanine  (cytosol_0)
   Genes: fig|287.6624.peg.6478